# Styrene degradation - Listeria monocytogenes F2365 (serotype 4b)
KEGG pathway lmf00643
Organism: Listeria monocytogenes F2365 (serotype 4b) (Prokaryotes > Bacteria > Bacilli > Listeria)
Projected from a reference pathway through KEGG orthologs, so not all of it need apply to this organism.
Class: Metabolism > Xenobiotics biodegradation and metabolism

## Reactions
  Lactoyl-CoA => (S)-Lactate. Lactoyl-CoA + Acetate <=> (S)-Lactate + Acetyl-CoA (R05508, EC 2.8.3.1). Catalysed by propionate CoA-transferase: pct (LMOf2365_2204).
  Acrylamide => Acrylic acid. Acrylic acid + Ammonia <=> Acrylamide + H2O (R05551, EC 3.5.1.4). Catalysed by amidase: LMOf2365_2576, LMOf2365_0866.
  3-Vinylcatechol => 2-Hydroxy-6-oxoocta-2,4,7-trienoate. 3-Vinylcatechol + Oxygen <=> 2-Hydroxy-6-oxoocta-2,4,7-trienoate (R05404, EC 1.13.11.2). Catalysed by catechol 2,3-dioxygenase: LMOf2365_0677.
  2-Phenylacetamide => Phenylacetic acid. 2-Phenylacetamide + H2O <=> Phenylacetic acid + Ammonia (R02540, EC 3.5.1.4). Catalysed by amidase: LMOf2365_2576, LMOf2365_0866.
